AGORA2 Aeromonas hydrophila 14: Drug metabolism
Organism: Aeromonas hydrophila 14
5 reactions and 1 gene.

- O2 [periplasm] + R788 (Fostamatinib) [periplasm] => CO2 [periplasm] + H+ [cytosol] + phosphate [cytosol] + R406 [periplasm]. Glycerone Phosphate Phosphohydrolase (Fostamatinib), periplasmatic, no gene assigned.
- 4 H+ [cytosol] + 0.5 O2 [cytosol] + Ubiquinol-8 [cytosol] => H2O [cytosol] + 4 H+ [periplasm] + Ubiquinone-8 [cytosol]. Cytochrome Cbb3 oxidase (Ubiquinol), periplasmatic, no gene assigned.
- 5-Fluorocytosine + H2O + H+ => 5-Fluorouracil + Ammonium in the cytosol. Cytosine Deaminase (5-Fluorocytosine), encoded by 1268074.3.2012.peg.
- ATP [cytosol] + H2O [cytosol] + potassium [periplasm] => ADP [cytosol] + H+ [periplasm] + potassium [cytosol] + phosphate [cytosol]. H+/K+ Gastric/Non-Gastric P-ATPase And ABC ATPase, periplasmatic (EC 3.6.3.10, 3.6.3.12), no gene assigned.
- 2 H+ [periplasm] + NADH [cytosol] + NADP+ [cytosol] => 2 H+ [cytosol] + NAD+ [cytosol] + NADPH [cytosol]. NAD(P) transhydrogenase, periplasmatic (EC 1.6.1.1), no gene assigned.